Biofilm formation - Pseudomonas aeruginosa - Pseudomonas sp. 31-12
KEGG pathway pssz02025
Organism: Pseudomonas sp. 31-12 (Prokaryotes > Bacteria > other Gammaproteobacteria > Pseudomonas)
The steps and any description are KEGG's general ones. This genome's genes are matched to them by orthology.
Only part of this genome's gene assignments is listed here.
Class: Cellular Processes > Cellular community - prokaryotes

## Interactions and regulation (reference wiring, genes placed by orthology)
  Key: -> activation, -| inhibition, => induced expression, =| repressed expression, --- binding, -+- dissociation, ..> indirect effect, -/- lost interaction, ... state change.
  csrA =| icmF/tssC

## Genes
  DJ564_29605: anthranilate synthase component I [K01657; EC 4.1.3.27]
  flgM (DJ564_24460): negative regulator of flagellin synthesis FlgM [K02398]
  DJ564_30610: chemotaxis protein [K02660]
  csrA (DJ564_21595): carbon storage regulator [K03563]
  csrA (DJ564_24790): carbon storage regulator [K03563]
  icmF (DJ564_00265): type VI secretion system membrane subunit TssM [K11891]
  tssC (DJ564_00345): type VI secretion system protein ImpC [K11900]
